# Cardiolipin Biosynthesis CL(11:0/15:0/17:0/18:2(9Z,11Z)) (SMP0184360)

Organism: Homo sapiens
Category: Metabolite Pathway / Metabolic

## Summary
Cardiolipin (CL) is an important component of the inner mitochondrial membrane where it constitutes about 20% of the total lipid composition. It is essential for the optimal function of numerous enzymes that are involved in mitochondrial energy metabolism (Wikipedia). Cardiolipin biosynthesis occurs mainly in the mitochondria, but there also exists an alternative synthesis route for CDP-diacylglycerol that takes place in the endoplasmic reticulum. This second route may supplement this pathway. All membrane-localized enzymes are coloured dark green in the image. First, dihydroxyacetone phosphate (or glycerone phosphate) from glycolysis is used by the cytosolic enzyme glycerol-3-phosphate dehydrogenase [NAD(+)] to synthesize sn-glycerol 3-phosphate. Second, the mitochondrial outer membrane enzyme glycerol-3-phosphate acyltransferase esterifies an acyl-group to the sn-1 position of sn-glycerol 3-phosphate to form 1-acyl-sn-glycerol 3-phosphate (lysophosphatidic acid or LPA). Third, the enzyme 1-acyl-sn-glycerol-3-phosphate acyltransferase converts LPA into phosphatidic acid (PA or 1,2-diacyl-sn-glycerol 3-phosphate) by esterifying an acyl-group to the sn-2 position of the glycerol backbone. PA is then transferred to the inner mitochondrial membrane to continue cardiolipin synthesis. Fourth, magnesium-dependent phosphatidate cytidylyltransferase catalyzes the conversion of PA into CDP-diacylglycerol. Fifth, CDP-diacylglycerol--glycerol-3-phosphate 3-phosphatidyltransferase synthesizes phosphatidylglycerophosphate (PGP). Sixth, phosphatidylglycerophosphatase and protein-tyrosine phosphatase dephosphorylates PGP to form phosphatidylglycerol (PG). Last, cardiolipin synthase catalyzes the synthesis of cardiolipin by transferring a phosphatidyl group from a second CDP-diacylglycerol to PG. It requires a divalent metal cation cofactor.

## Proteins
Glycerol-3-phosphate dehydrogenase [NAD(+)], cytoplasmic (GPD1, P21695); 1-Acyl-sn-glycerol-3-phosphate acyltransferase epsilon (AGPAT5, Q9NUQ2); Phosphatidate cytidylyltransferase 2 (CDS2, O95674); CDP-diacylglycerol--glycerol-3-phosphate 3-phosphatidyltransferase, mitochondrial (PGS1, Q32NB8); Phosphatidylglycerophosphatase and protein-tyrosine phosphatase 1 (PTPMT1, Q8WUK0); Glycerol-3-phosphate acyltransferase

## Genes in the diagram
GPAM

## Metabolites
Coenzyme A; Cytidine monophosphate; Cytidine triphosphate; Dihydroxyacetone phosphate; Glycerol 3-phosphate; Hydrogen Ion; NAD; NADH; Pentadecanoyl-CoA; PG(16:0/16:0); Phosphate; Pyrophosphate; Undecanoyl-CoA; Water

## Reactions among these elements
1. Dihydroxyacetone phosphate + NADH => Glycerol 3-phosphate + NAD; catalysed by Glycerol-3-phosphate dehydrogenase [NAD(+)], cytoplasmic (GPD1)

## References
PMID 16678169, PMID 21173190, PMID 22409430, PMID 18238778, PMID 16460752, PMID 24549054, PMID 7772607, PMID 14702039, PMID 17974005